NL_bin_26_pep (JianfengLiu1/Biohydrogen_GEMs_iMeta): Oxidative Phosphorylation
Organism: an organism or community that the file does not name
13 reactions and 11 genes.
The model file names no subsystems; reactions are grouped by the subsystem or pathway that their identifiers have in BiGG, VMH, KEGG or MetaCyc, so a group may be only a fragment of its pathway.

- ADP [cytosol] + 4 H+ [periplasm] + Phosphate [cytosol] <=> ATP [cytosol] + H2O [cytosol] + 3 H+ [cytosol]. ATP synthase (four protons for one ATP) (periplasm) (EC 3.6.3.14), encoded by NL_bin_26_GM001113.
- ATP [cytosol] + Calcium [extracellular space] + H2O [cytosol] => ADP [cytosol] + Calcium [cytosol] + H+ [cytosol] + Phosphate [cytosol]. Calcium transport via ABC system (EC 3.6.3.8), encoded by NL_bin_26_GM000841.
- 2 H+ [cytosol] + 0.5 O2 [cytosol] + Ubiquinol-8 [cytosol] => H2O [cytosol] + 2 H+ [extracellular space] + Ubiquinone-8 [cytosol]. Cytochrome oxidase bd (ubiquinol-8: 2 protons), encoded by NL_bin_26_GM001251.
- 2 H+ [cytosol] + 0.5 O2 [cytosol] + Ubiquinol-8 [cytosol] => H2O [cytosol] + 2 H+ [periplasm] + Ubiquinone-8 [cytosol]. Cytochrome oxidase bd (ubiquinol-8: 2 protons) (periplasm), encoded by NL_bin_26_GM001250 or NL_bin_26_GM001251.
- L-Lactate + Ubiquinone-8 => Pyruvate + Ubiquinol-8 in the cytosol. L-Lactate dehydrogenase (ubiquinone) (EC 1.1.2.3), encoded by NL_bin_26_GM000298 and NL_bin_26_GM000299.
- NAD+ + NADPH => NADH + NADP+ in the cytosol. NAD transhydrogenase (EC 1.6.1.1, 1.6.1.2, 1.6.1.3), encoded by NL_bin_26_GM000856.
- 2 O2 + Ubiquinol-8 => 2 H+ + 2 Superoxide anion + Ubiquinone-8 in the cytosol. Quinol monooxygenase (Ubiquinol-8), no gene assigned.
- FADH2 + Ubiquinone-8 => FAD + Ubiquinol-8 in the cytosol. Succinate dehyrdogenase, encoded by NL_bin_26_GM000232.
- H+ + NADPH + Oxidized thioredoxin => NADP+ + Reduced thioredoxin in the cytosol. Thioredoxin reductase (NADPH) (EC 1.6.4.5, 1.8.1.9), encoded by NL_bin_26_GM000271.
- 2 H+ [cytosol] + Menaquinol 8 [cytosol] + 0.5 O2 [cytosol] => H2O [cytosol] + 2 H+ [periplasm] + Menaquinone 8 [cytosol]. Cytochrome oxidase bd (menaquinol-8: 2 protons) (periplasm), encoded by NL_bin_26_GM001250 or (NL_bin_26_GM001250 and NL_bin_26_GM001251).
- L-Lactate + Menaquinone 8 => Menaquinol 8 + Pyruvate in the cytosol. L-Lactate dehydrogenase (menaquinone) (EC 1.1.2.3), encoded by NL_bin_26_GM000298 and NL_bin_26_GM000299.
- H+ + Menaquinone 8 + NADH => Menaquinol 8 + NAD+ in the cytosol. NADH dehydrogenase (menaquinone-8 & 0 protons), encoded by NL_bin_26_GM000134 and NL_bin_26_GM000684.
- 4 H+ [cytosol] + Menaquinone 8 [cytosol] + NADH [cytosol] => 3 H+ [periplasm] + Menaquinol 8 [cytosol] + NAD+ [cytosol]. NADH dehydrogenase (menaquinone-8 & 3 protons) (periplasm) (EC 1.6.5.3), no gene assigned.